Citric acid cycle in Escherichia coli P0302308 2
Subsystem of AGORA2 Escherichia coli P0302308 2, a genome-scale metabolic model of Escherichia coli P0302308 2, version 2.01. It holds 25 reactions and 34 genes.

1. aconitase (half-reaction A, Citrate hydro-lyase), EC 4.2.1.3
   Citrate <=> cis-Aconitate + H2O  (cytosol)
   Genes: ECP03023082_RS00585 or (ECP03023082_RS07630 and ECP03023082_RS07630)

2. aconitase (half-reaction B, Isocitrate hydro-lyase), EC 4.2.1.3
   cis-Aconitate + H2O <=> Isocitrate  (cytosol)
   Genes: ECP03023082_RS00585 or (ECP03023082_RS07630 and ECP03023082_RS07630)

3. isocitrate dehydrogenase NAD irreversible
   Isocitrate + NAD+ => 2-Oxoglutarate + CO2 + NADH  (cytosol)

4. 2-oxoglutarate dehydrogenase, EC 1.2.4.2
   2-Oxoglutarate + H+ + Thiamine diphosphate => 3-Carboxy-1-hydroxypropyl-ThPP + CO2  (cytosol)
   Genes: 1116154.3.114_13.peg or 1116154.3.821_11.peg or 1116154.3.822_12.peg

5. 3-Carboxy-1-hydroxypropyl-ThPP:lipoamide, EC 1.2.4.2
   3-Carboxy-1-hydroxypropyl-ThPP + lipoamide <=> S-Succinyldihydrolipoamide + Thiamine diphosphate  (cytosol)
   Genes: 1116154.3.114_13.peg or 1116154.3.821_11.peg or 1116154.3.822_12.peg

6. Isocitrate Dehydrogenase (NADP), EC 1.1.1.42
   Isocitrate + NADP+ => 2-Oxoglutarate + CO2 + NADPH  (cytosol)
   Genes: 1116154.3.1386_7.peg

7. Isocitrate lyase, EC 4.1.3.1
   Isocitrate => glyoxylate + Succinate  (cytosol)
   Genes: 1116154.3.4423_41.peg or 1116154.3.4428_41.peg

8. succinate dehydrogenase
   FAD + Succinate => FADH2 + Fumarate  (cytosol)

9. fumarate reductase, EC 1.3.99.1
   Fumarate + Menaquinol 8 => Menaquinone 8 + Succinate  (cytosol)
   Genes: 1116154.3.4604_26.peg or 1116154.3.4605_24.peg

10. Malate dehydrogenase (menaquinone 8 as acceptor), EC 1.1.5.4
   L-malate + Menaquinone 8 => Menaquinol 8 + Oxaloacetate  (cytosol)
   Genes: 1116154.3.2457_40.peg

11. Malate Dehydrogenase, EC 1.1.1.299, 1.1.1.37
   L-malate + NAD+ <=> H+ + NADH + Oxaloacetate  (cytosol)
   Genes: 1116154.3.3644_38.peg or 1116154.3.946_38.peg

12. Oxaloacetate synthase, reversible, EC 2.3.3.1, 2.3.3.3, 4.1.3.7
   Citrate + CoA + H+ <=> Acetyl-CoA + H2O + Oxaloacetate  (cytosol)
   Genes: 1116154.3.815.peg

13. phosphoenolpyruvate carboxykinase, EC 4.1.1.49
   ATP + Oxaloacetate => ADP + CO2 + Phosphoenolpyruvate  (cytosol)

14. succinate dehydrogenase (irreversible) (menaquinone8)
   Menaquinone 8 + Succinate => Fumarate + Menaquinol 8  (cytosol)
   Genes: 1116154.3.817_29.peg or 1116154.3.818_33.peg

15. fumarate reductase, EC 1.3.99.1
   2-Demethylmenaquinol 8 + Fumarate => 2-Demethylmenaquinone 8 + Succinate  (cytosol)
   Genes: 1116154.3.4604_26.peg or 1116154.3.4605_24.peg

16. succinate dehydrogenase (irreversible), EC 1.3.5.2
   Ubiquinone-8 + Succinate => Fumarate + Ubiquinol-8  (cytosol)
   Genes: 1116154.3.817_29.peg or 1116154.3.818_33.peg

17. fumarate reductase, EC 1.3.99.1
   Fumarate + Ubiquinol-8 => Ubiquinone-8 + Succinate  (cytosol)

18. succinyl-CoA synthetase (ADP-forming), EC 6.2.1.5
   ATP + CoA + Succinate <=> ADP + phosphate + Succinyl-CoA  (cytosol)
   Genes: 1116154.3.823_21.peg or 1116154.3.824_20.peg

19. succinyl-CoA:enzyme N6-(dihydrolipoyl)lysine S-succinyltransferase, irreversible
   dihydrolipoamide + Succinyl-CoA => S-Succinyldihydrolipoamide + CoA  (cytosol)
   Genes: 1116154.3.114_13.peg or 1116154.3.821_11.peg or 1116154.3.822_12.peg

20. Fumarase, EC 4.2.1.2
   Fumarate + H2O <=> L-malate  (cytosol)
   Genes: 1116154.3.1883_36.peg or 1116154.3.1884_34.peg or 1116154.3.4550_35.peg or 1116154.3.4589_36.peg

21. (S)-Malate:FAD oxidoreductase, irreversible
   FAD + L-malate => FADH2 + Oxaloacetate  (cytosol)
   Genes: ECP03023082_RS12300

22. Malate dehydrogenase (ubiquinone 8 as acceptor), EC 1.1.5.4
   L-malate + Ubiquinone-8 => Oxaloacetate + Ubiquinol-8  (cytosol)
   Genes: 1116154.3.2457_40.peg

23. malic enzyme (NAD), EC 1.1.1.38
   L-malate + NAD+ => CO2 + NADH + Pyruvate  (cytosol)
   Genes: ECP03023082_RS08880

24. Citrate Lyase, EC 4.1.3.6
   Citrate => Acetate + Oxaloacetate  (cytosol)
   Genes: ECP03023082_RS03525 or ECP03023082_RS03520 or ECP03023082_RS03530

25. succinate dehyrdogenase, EC 1.3.99.1
   FADH2 + Ubiquinone-8 <=> FAD + Ubiquinol-8  (cytosol)
   Genes: ((ECP03023082_RS23010 or ECP03023082_RS04090) and (ECP03023082_RS23275 or ECP03023082_RS23015 or ECP03023082_RS04085)) or ECP03023082_RS04075 or ECP03023082_RS04080

Genes: 1116154.3.114_13.peg, 1116154.3.821_11.peg, 1116154.3.822_12.peg, ECP03023082_RS00585, ECP03023082_RS07630, ECP03023082_RS03525, ECP03023082_RS03520, ECP03023082_RS03530, 1116154.3.4604_26.peg, 1116154.3.4605_24.peg, 1116154.3.1883_36.peg, 1116154.3.1884_34.peg, 1116154.3.4550_35.peg, 1116154.3.4589_36.peg, 1116154.3.1386_7.peg, 1116154.3.4423_41.peg, 1116154.3.4428_41.peg, ECP03023082_RS12300, 1116154.3.3644_38.peg, 1116154.3.946_38.peg, 1116154.3.2457_40.peg, ECP03023082_RS08880, 1116154.3.815.peg, ECP03023082_RS23010, ECP03023082_RS04090, ECP03023082_RS23275, ECP03023082_RS23015, ECP03023082_RS04085, ECP03023082_RS04075, ECP03023082_RS04080, 1116154.3.817_29.peg, 1116154.3.818_33.peg, 1116154.3.823_21.peg, 1116154.3.824_20.peg